Pathway: 2-Oxocarboxylic acid metabolism - Streptomyces sp. CLI2509
KEGG pathway stcl01210
Organism: Streptomyces sp. CLI2509 (Prokaryotes > Bacteria > Actinomycetota > Streptomyces)
The steps and any description are KEGG's general ones. This genome's genes are matched to them by orthology.
Only part of this genome's gene assignments is listed here.
Class: Pathway map

2-Oxocarboxylic acids, also called 2-oxo acids and alpha-keto acids, are the most elementary set of metabolites that includes pyruvate (2-oxopropanoate), 2-oxobutanoate, oxaloacetate (2-oxosuccinate) and 2-oxoglutarate. This diagram illustrates the architecture of chain extension and modification reaction modules for 2-oxocarboxylic acids. The chain extension module RM001 is a tricarboxylic pathway where acetyl-CoA derived carbon is used to extend the chain length by one. The chain modification modules RM002 (including RM032) and RM033, together with a reductive amination step (RC00006 or RC00036), generate basic and branched-chain amino acids, respectively. The modification module RM030 is used in the biosynthesis of glucosinolates, a class of plant secondary metabolites, for conversion to oxime followed by addition of thio-glucose moiety. Furthermore, the chain extension from 2-oxoadipate to 2-oxosuberate is followed by coenzyme B biosynthesis in methonogenic archaea.

Reactions:
* Pyruvate => (S)-2-Acetolactate. (S)-2-Acetolactate + CO2 <=> 2 Pyruvate (R00226, EC 2.2.1.6). Catalysed by acetolactate synthase I/II/III large subunit: CAC01_07985.
* 2-Oxobutanoate => (S)-2-Aceto-2-hydroxybutanoate. Pyruvate + 2-Oxobutanoate <=> (S)-2-Aceto-2-hydroxybutanoate + CO2 (R08648, EC 2.2.1.6). Catalysed by acetolactate synthase I/II/III large subunit: CAC01_07985.
* (R)-2-Methylmalate => 2-Methylmaleate. (R)-2-Methylmalate <=> 2-Methylmaleate + H2O (R03896, EC 4.2.1.35). Catalysed by 3-isopropylmalate/(R)-2-methylmalate dehydratase small subunit: CAC01_07780.
* 2-Methylmaleate => D-erythro-3-Methylmalate. 2-Methylmaleate + H2O <=> D-erythro-3-Methylmalate (R03898, EC 4.2.1.35). Catalysed by 3-isopropylmalate/(R)-2-methylmalate dehydratase small subunit: CAC01_07780.
* alpha-Isopropylmalate => 2-Isopropylmaleate. alpha-Isopropylmalate <=> 2-Isopropylmaleate + H2O (R03968, EC 4.2.1.33). Catalysed by 3-isopropylmalate/(R)-2-methylmalate dehydratase small subunit: CAC01_07780.
* 2-Isopropylmaleate => (2R,3S)-3-Isopropylmalate. (2R,3S)-3-Isopropylmalate <=> 2-Isopropylmaleate + H2O (R04001, EC 4.2.1.33). Catalysed by 3-isopropylmalate/(R)-2-methylmalate dehydratase small subunit: CAC01_07780.
* 2-Oxoglutarate <=> L-Glutamate. L-Alanine + 2-Oxoglutarate <=> Pyruvate + L-Glutamate (R00258, EC 2.6.1.2). Catalysed by alanine-synthesizing transaminase: CAC01_09915, CAC01_20425.
* alpha-Isopropylmalate => (2R,3S)-3-Isopropylmalate. (2R,3S)-3-Isopropylmalate <=> alpha-Isopropylmalate (R10170, EC 4.2.1.33). Catalysed by 3-isopropylmalate/(R)-2-methylmalate dehydratase small subunit: CAC01_07780.

Modules complete in this genome:
* Citrate cycle, second carbon oxidation, 2-oxoglutarate => oxaloacetate (M00011)
